EMBL GEMs Rhodopseudomonas palustris BisA53: genome-scale metabolic model of Rhodopseudomonas palustris BisA53
Built automatically with CarveMe from the RefSeq genome (Machado et al. 2018, PMID 30192979).

The model has 1717 reactions, 1260 metabolites and 897 genes. Metabolites by compartment: cytosol 883, periplasm 205, extracellular space 172.
The model file names no subsystems; reactions are grouped by the subsystem or pathway that their identifiers have in BiGG, VMH, KEGG or MetaCyc, so a group may be only a fragment of its pathway.

Subsystems (reactions, genes):
- Exchange and demand reactions: 174, 0
- Cofactor and Prosthetic Group Biosynthesis: 140, 124
- Glycerophospholipid metabolism: 129, 16
- Cell Envelope Biosynthesis: 123, 61
- Transport, Inner Membrane: 114, 74
- Nucleotide Salvage Pathway: 85, 49
- Alternate Carbon Metabolism: 80, 76
- Transport, Outer Membrane Porin: 78, 4
- Transport: 61, 72
- Membrane Lipid Metabolism: 57, 37
- Inorganic Ion Transport and Metabolism: 36, 36
- Lipopolysaccharide Biosynthesis / Recycling: 31, 24
- Murein Recycling: 30, 21
- Arginine and proline metabolism: 29, 22
- Transport, Outer Membrane: 23, 4
- Purine and Pyrimidine Biosynthesis: 23, 24
- Tyrosine, Tryptophan, and Phenylalanine Metabolism: 23, 25
- Oxidative Phosphorylation: 23, 26
- Glycolysis / Gluconeogenesis: 20, 26
- Reactions with no subsystem: 20, 14
- Transport, extracellular: 19, 15
- Valine, leucine, and isoleucine metabolism: 18, 18
- Methionine Metabolism: 16, 20
- Folate Metabolism: 14, 10
- PHAs Metabolism: 14, 2
- Pyruvate metabolism: 13, 20
- Threonine and Lysine Metabolism: 13, 16
- Murein Biosynthesis: 12, 9
- Carbohydrates and related molecules: 11, 4
- Pentose phosphate pathway: 11, 13
- Aromatic Compounds Degradation, B Ketoadipate pathway: 10, 4
- Citric Acid Cycle: 10, 15
- Cysteine Metabolism: 10, 23
- Histidine metabolism: 10, 13
- Glycine and Serine Metabolism: 9, 8
- Membrane Metabolism: 9, 1
- Tyrosine metabolism: 8, 6
- Amino Acid Metabolism: 8, 7
- Amino acids and related molecules: 8, 5
- Phosphate and sulfur: 8, 2
- Nitrogen metabolism: 7, 12
- Central Metabolism: 7, 11
- Anaplerotic Reactions: 7, 8
- Aromatic Compound degradation: 6, 5
- Lysine metabolism: 6, 4
- Energy Metabolism: 6, 7
- 4 hydroxyphenylacetate catabolism: 5, 5
- Lipids: 5, 2
- Alanine and Aspartate Metabolism: 5, 7
- Methylglyoxal Metabolism: 5, 6
- Fatty Acid Metabolism: 5, 0
- Vitamins and Cofactor Biosynthesis: 4, 4
- TCA cycle: 4, 8
- Sulfur metabolism: 4, 3
- Valine, leucine and isoleucine degradation: 4, 3
- NAD Metabolism: 4, 3
- Fatty Acid Degradation: 3, 4
- Propanoate metabolism: 3, 4
- Lysine biosynthesis: 3, 2
- Nucleotide Metabolism: 3, 3
- Glycine, serine and threonine metabolism: 3, 1
- Membrane bioenergetics: 3, 1
- Polyprenyl Metabolism: 3, 2
- Fatty acid activation: 3, 5
- Fructose and mannose metabolism: 3, 3
- Glucan Metabolism: 3, 1
- Glycine, serine, alanine, and threonine metabolism: 3, 3
- Nucleotides: 2, 3
- Glycerolipid metabolism: 2, 3
- Redox Metabolism: 2, 3
- Tryptophan metabolism: 2, 2
- Cellulose Metabolism: 2, 2
- Putative Transporters: 2, 0
- Purine metabolism: 2, 0
- Folate biosynthesis: 2, 1
- Riboflavin metabolism: 2, 2
- Glutamate metabolism: 2, 3
- Glyoxylate and dicarboxylate metabolism: 2, 4
- Glyoxylate Metabolism: 2, 1
- Calvin cycle/Pentose phosphate pathway: 2, 1
- Biomass and maintenance functions: 2, 3
- Gluconeogenesis: 2, 1
- Respiration: 2, 2
- Benzoate degradation: 1, 3
- Urea cycle and metabolism of amino groups: 1, 1
- Aminosugars metabolism: 1, 0
- Coenzymes and prosthetic groups: 1, 1
- Stickland Reaction: 1, 1
- Ubiquinone Biosynthesis: 1, 1
- Urea cycle/amino group metabolism: 1, 1
- Other Amino Acid Metabolism: 1, 3
- Pyrimidine metabolism: 1, 0
- Phenylacetyl-CoA pathway: 1, 3
- Fatty acid synthesis: 1, 0
- Methane metabolism: 1, 6
- Respiratory chain: 1, 0
- One carbon pool by folate: 1, 0
- Glutathione metabolism: 1, 1
- Butanoate metabolism: 1, 1
- Terpenoid backbone biosynthesis: 1, 1
- Channel-type facilitator: 1, 4
- Anaplerotic Pathway: 1, 0
- Starch and sucrose metabolism: 1, 1
- 1 2 Propanediol Catabolism: 1, 1
- Inositol Metabolism: 1, 1
- Other: 1, 0
- Phenylalanine metabolism: 1, 0
- Nucleotides and nucleic acids: 1, 3
- Vitamin B6 metabolism: 1, 1
- Pyridoxine Metabolism: 1, 1
- Carbon fixation: 1, 2
- Secondary transporters: 1, 0
- Alanine, aspartate and glutamate metabolism: 1, 1
- Oxidoreduction of electron transfer metabolites: 1, 1
- SUCC transport: 1, 1
- SUC transport: 1, 0
- Lipopolysaccharide biosynthesis: 1, 0
- Cofactor and Prosthetic Group Metabolism: 1, 3
- ATP-driven transport: 1, 10
- UREA CYCLE: 1, 7
- Transport, ABC system: 1, 5

Biomass reaction Biomass reaction: 0.000215957 10-Formyltetrahydrofolate + 0.497466 L-Alanine + 0.000215957 S-Adenosyl-L-methionine + 0.286451 L-Arginine + 0.233442 L-Asparagine + 0.233442 L-Aspartate + 52.4155 ATP + 0.00504062 Calcium + 0.00504062 Chloride + 0.000557809 Coenzyme A + 9.68419e-05 Co2+ + 0.129292 CTP + 0.000686609 Cu2+ + 0.0886878 L-Cysteine + 0.0253397 DATP + 0.0261638 DCTP + 0.0261638 DGTP + 0.0253397 DTTP + 0.000215957 Flavin adenine dinucleotide oxidized + 0.00650293 Fe2+ + 0.00756142 Fe3+ + 0.254849 L-Glutamine + 0.254849 L-Glutamate + 0.59329 Glycine + 0.208303 GTP + 47.0666 H2O + 0.0917461 L-Histidine + 0.281354 L-Isoleucine + 0.189029 Potassium + 0.436303 L-Leucine + 0.332324 L-Lysine + 0.148832 L-Methionine + 0.00840103 Magnesium + 0.000215957 5,10-Methylenetetrahydrofolate + 0.000669178 Mn2+ + 9.68419e-05 Menaquinol 8 + 0.00177318 Nicotinamide adenine dinucleotide + 0.000432883 Nicotinamide adenine dinucleotide phosphate + 0.179414 L-Phenylalanine + 0.214074 L-Proline + 0.000215957 Pyridoxal 5'-phosphate + 0.000215957 Riboflavin + 0.208977 L-Serine + 0.004201 Sulfate + 0.000215957 5,6,7,8-Tetrahydrofolate + 0.000215957 Thiamine diphosphate + 0.245675 L-Threonine + 0.0550478 L-Tryptophan + 0.133541 L-Tyrosine + 0.0968419 Undecaprenyl-diphospho-N-acetylmuramoyl-(N-acetylglucosamine)-L-ala-D-glu-meso-2,6-diaminopimeloyl-D-ala-D-ala + 0.139553 UTP + 0.409798 L-Valine + 0.000330231 Zinc => 52.2462 ADP + 52.2462 H+ + 52.242 Phosphate + 0.749462 Diphosphate